AGORA2 Escherichia coli P0299917 6: Pyrimidine synthesis
Organism: Escherichia coli P0299917 6
23 reactions and 17 genes.

1. Carbamoyl-Phosphate Synthase (Glutamine-Hydrolysing) (CBPS), EC 6.3.5.5
   2 ATP + L-glutamine + Water + Bicarbonate -> 2 ADP + Carbamoyl phosphate + L-glutamate + 2 proton + hydrogenphosphate  (cytosol)
   Genes: 1116052.3.24_4.peg or 1116052.3.25_1.peg
   Rhea 18636; KEGG R00575; MetaNetX MNXR96485

2. aspartate carbamoyltransferase (ASPCT), EC 2.1.3.2
   L-aspartate + Carbamoyl phosphate -> N-Carbamoyl-L-aspartate + proton + hydrogenphosphate  (cytosol)
   Genes: 1116052.3.4669_5.peg
   Rhea 20016; KEGG R01397; MetaNetX MNXR96080

3. Dihydroorotase (DHORTS), EC 3.5.2.3
   (S)-dihydroorotate + Water <-> N-Carbamoyl-L-aspartate + proton  (cytosol)
   Genes: 1116052.3.1294_6.peg
   Rhea 24299; KEGG R01993; MetaNetX MNXR97428

4. CTP Synthase (Glutamine) (CTPS2), EC 6.3.4.2
   ATP + L-glutamine + Water + UTP -> ADP + CTP + L-glutamate + 2 proton + hydrogenphosphate  (cytosol)
   Genes: 1116052.3.3075_19.peg
   Rhea 26429; KEGG R00573; MetaNetX MNXR96945

5. dihydoorotic acid dehydrogenase (quinone8) (DHORD2), EC 1.3.5.2
   (S)-dihydroorotate + Ubiquinone-8 -> Orotate + Ubiquinol-8  (cytosol)
   Genes: 1116052.3.1092_7.peg
   MetaNetX MNXR68704

6. Orotidine-5-phosphate pyrophosphate phosphoribosyltransferase (OROTPT), EC 2.4.2.10
   Orotate + 5-Phospho-alpha-D-ribose 1-diphosphate -> Orotidine 5-phosphate + Diphosphate  (cytosol)
   Genes: 1116052.3.4034_13.peg
   MetaNetX MNXR69599

7. Orotidine-5-Phosphate Decarboxylase (OMPDC), EC 4.1.1.23
   proton + Orotidine 5-phosphate -> Carbon dioxide + UMP  (cytosol)
   Genes: 1116052.3.1504_14.peg
   Rhea 11599; KEGG R00965; MetaNetX MNXR102190

8. dihydroorotic acid (menaquinone-8) (DHORD5), EC 1.3.5.2
   (S)-dihydroorotate + Menaquinone 8 -> Menaquinol 8 + Orotate  (cytosol)
   Genes: 1116052.3.1092_7.peg
   MetaNetX MNXR26702

9. Uridine Kinase (ATP:Uridine) (URIK1), EC 2.7.1.213, 2.7.1.48
   ATP + Uridine -> ADP + proton + UMP  (cytosol)
   Genes: ECP02999176_RS12100
   KEGG R00964; MetaNetX MNXR105162

10. cytidine kinase (dCTP:Cytidine) (URIK10), EC 2.7.1.48
   Cytidine + dCTP -> CMP + dCDP + proton  (cytosol)
   Genes: ECP02999176_RS12100
   MetaNetX MNXR73903

11. cytidine kinase (dUTP:Cytidine) (URIK11), EC 2.7.1.48
   Cytidine + dUTP -> CMP + dUDP + proton  (cytosol)
   Genes: ECP02999176_RS12100
   MetaNetX MNXR73904

12. cytidine kinase (dATP:Cytidine) (URIK12), EC 2.7.1.48
   Cytidine + dATP -> CMP + dADP + proton  (cytosol)
   Genes: ECP02999176_RS12100
   MetaNetX MNXR59265

13. cytidine kinase (dGTP:Cytidine) (URIK13), EC 2.7.1.48
   Cytidine + dGTP -> CMP + dGDP + proton  (cytosol)
   Genes: ECP02999176_RS12100
   MetaNetX MNXR73843

14. cytidine kinase (dTTP:Cytidine) (URIK14), EC 2.7.1.48
   Cytidine + dTTP -> CMP + dTDP + proton  (cytosol)
   Genes: ECP02999176_RS12100
   MetaNetX MNXR73844

15. uridine kinase (GTP:Uridine) (URIK2), EC 2.7.1.48
   GTP + Uridine -> GDP + proton + UMP  (cytosol)
   Genes: ECP02999176_RS12100
   KEGG R00968; MetaNetX MNXR105163

16. uridine kinase (ITP:Uridine) (URIK3), EC 2.7.1.48
   ITP(3-) + Uridine -> proton + IDP(3-) + UMP  (cytosol)
   Genes: ECP02999176_RS12100
   KEGG R00970; MetaNetX MNXR105164

17. uridine kinase (UTP:Uridine) (URIK4), EC 2.7.1.48
   Uridine + UTP -> proton + UDP + UMP  (cytosol)
   Genes: ECP02999176_RS12100
   MetaNetX MNXR73712

18. uridine kinase (dCTP:Uridine) (URIK5), EC 2.7.1.48
   dCTP + Uridine -> dCDP + proton + UMP  (cytosol)
   Genes: ECP02999176_RS12100
   MetaNetX MNXR73895

19. uridine kinase (dUTP:Uridine) (URIK6), EC 2.7.1.48
   dUTP + Uridine -> dUDP + proton + UMP  (cytosol)
   Genes: ECP02999176_RS12100
   MetaNetX MNXR73896

20. uridine kinase (dATP:Uridine) (URIK7), EC 2.7.1.48
   dATP + Uridine -> dADP + proton + UMP  (cytosol)
   Genes: ECP02999176_RS12100
   MetaNetX MNXR59266

21. uridine kinase (dGTP:Uridine) (URIK8), EC 2.7.1.48
   dGTP + Uridine -> dGDP + proton + UMP  (cytosol)
   Genes: ECP02999176_RS12100
   MetaNetX MNXR73814

22. uridine kinase (dTTP:Uridine) (URIK9), EC 2.7.1.48
   dTTP + Uridine -> dTDP + proton + UMP  (cytosol)
   Genes: ECP02999176_RS12100
   MetaNetX MNXR73845

23. yUMP synthetase (YUMPS), EC 4.2.1.70
   alpha-D-Ribose 5-phosphate + uracil <-> Water + Pseudouridine 5-phosphate  (cytosol)
   Genes: (ECP02999176_RS17995 and ECP02999176_RS13325) or (ECP02999176_RS12690 and ECP02999176_RS00270 and ECP02999176_RS07560 and ECP02999176_RS14670 and ECP02999176_RS06985 and ECP02999176_RS06730)
   MetaNetX MNXR70083

Genes: 1116052.3.4669_5.peg, 1116052.3.24_4.peg, 1116052.3.25_1.peg, 1116052.3.3075_19.peg, 1116052.3.1092_7.peg, 1116052.3.1294_6.peg, 1116052.3.1504_14.peg, 1116052.3.4034_13.peg, ECP02999176_RS12100, ECP02999176_RS17995, ECP02999176_RS13325, ECP02999176_RS12690, ECP02999176_RS00270, ECP02999176_RS07560, ECP02999176_RS14670, ECP02999176_RS06985, ECP02999176_RS06730